One subsystem of Path2Models BMID000000141815, a genome-scale metabolic model of Methanothermococcus okinawensis (strain DSM 14208 / JCM 11175 / IH1): 12 reactions and 13 genes.
The model assigns no subsystems; reactions are grouped by the KEGG pathway of their KEGG reaction, so a group may be only a fragment of its pathway. Arrows are two-way because the pipeline did not curate directions.

- H(+) + CoA + (3S)-3-hydroxy-3-methylglutaryl-CoA(5-) ⇌ acetoacetyl-CoA(4-) + H2O + acetyl-CoA(4-) in the intracellular. acetyl-CoA:acetoacetyl-CoA C-acetyltransferase (thioester-hydrolysing, carboxymethyl-forming) (EC 2.3.3.10, 4.1.3.5), encoded by METOK_RS07525.
- CoA + acetoacetyl-CoA(4-) ⇌ 2 acetyl-CoA(4-) in the intracellular. Acetyl-CoA:acetyl-CoA C-acetyltransferase (EC 2.3.1.16, 2.3.1.9), encoded by METOK_RS07520.
- H2O + L-isoleucine zwitterion + dioxygen ⇌ NH4(+) + hydrogen peroxide + (S)-3-methyl-2-oxovalerate in the intracellular. L-Isoleucine:oxygen oxidoreductase (deaminating) (EC 1.4.3.2), encoded by ilvE.
- 2-oxoglutarate + L-isoleucine zwitterion ⇌ (S)-3-methyl-2-oxovalerate + L-glutamate in the intracellular. L-Isoleucine:2-oxoglutarate aminotransferase (EC 2.6.1.42, 2.6.1.67), encoded by ilvE or MetaCyc_GHB9_876_MONOMER.
- 2 H(+) + (S)-3-methyl-2-oxovalerate + Thiamine diphosphate ⇌ CO(2) + 2-Methyl-1-hydroxybutyl-TPP in the intracellular. R07603 (EC 1.2.4.4), encoded by METOK_RS05085.
- H(+) + [Dihydrolipoyllysine-residue (2-methylpropanoyl)transferase] S-(2-methylbutanoyl)dihydrolipoyllysine + Thiamine diphosphate ⇌ 2-Methyl-1-hydroxybutyl-TPP + Enzyme N6-(lipoyl)lysine in the intracellular. R07604 (EC 1.2.4.4), encoded by METOK_RS05085.
- H(+) + NADH(2-) + Enzyme N6-(lipoyl)lysine ⇌ dihydrolipoylprotein + NAD(+) in the intracellular. enzyme N6-(dihydrolipoyl)lysine:NAD+ oxidoreductase (EC 1.8.1.4), encoded by METOK_RS05085 or METOK_RS00730 or METOK_RS00735 or METOK_RS03725 or METOK_RS04180 or porB or porA or porD or METOK_RS04810.
- dihydrolipoylprotein + 2-methylbutanoyl-CoA ⇌ CoA + [Dihydrolipoyllysine-residue (2-methylpropanoyl)transferase] S-(2-methylbutanoyl)dihydrolipoyllysine in the intracellular. (S)-2-methylbutanoyl-CoA:enzyme N6-(dihydrolipoyl)lysine S-(2-methylbutanoyl)transferase (EC 2.3.1.168), encoded by METOK_RS05085.
- H(+) + NADH(2-) + NH4(+) + 4-methyl-2-oxopentanoate ⇌ L-leucine zwitterion + H2O + NAD(+) in the intracellular. L-leucine:NAD+ oxidoreductase (deaminating) (EC 1.4.1.9), encoded by ilvE.
- 4-methyl-2-oxopentanoate + L-glutamate ⇌ L-leucine zwitterion + 2-oxoglutarate in the intracellular. L-Leucine:2-oxoglutarate aminotransferase (EC 2.6.1.42, 2.6.1.6, 2.6.1.67), encoded by ilvE or MetaCyc_GHB9_876_MONOMER.
- 3-methyl-2-oxobutanoate + L-glutamate ⇌ L-valine zwitterion + 2-oxoglutarate in the intracellular. L-Valine:2-oxoglutarate aminotransferase (EC 2.6.1.42, 2.6.1.6), encoded by ilvE or MetaCyc_GHB9_876_MONOMER.
- H(+) + NADH(2-) + NH4(+) + 3-methyl-2-oxobutanoate ⇌ L-valine zwitterion + H2O + NAD(+) in the intracellular. L-Valine:NAD+ oxidoreductase(deaminating) (EC 1.4.1.23, 1.4.1.9), encoded by ilvE.

Genes: METOK_RS05085, METOK_RS00730, METOK_RS00735, METOK_RS03725, METOK_RS04180, porB, porA, porD, METOK_RS04810, METOK_RS07520, METOK_RS07525, ilvE, MetaCyc_GHB9_876_MONOMER

Subsystem: Valine, leucine and isoleucine degradation